SRR9222002.asm1 (Gibbons-Lab/2021_microbiome_course_data): Xenobiotic tolerance
Organism: an organism or community that the file does not name
11 reactions and 3 genes.
The model file names no subsystems; reactions are grouped by the subsystem or pathway that their identifiers have in BiGG, VMH, KEGG or MetaCyc, so a group may be only a fragment of its pathway.

1. TNT nitroreductase 4 Hydroxylamino 2 6 dinitrotoluene (TNTR1)
   H+ + 2 NADPH + 2 4 6 Trinitrotoluene → 4 Hydroxylamino 2 6 dinitrotoluene + H2O + 2 NADP+  (cytosol)
   Genes: k141_43_106

2. 2 4 6 dinitrotoluene meisenheimer dihydrideTNT derived hydroxylamines condensation (TNTHAC1)
   4 Hydroxylamino 2 6 dinitrotoluene + 2 4 6 trinitrotoluene Meisenheimer dihydride complex → N N bis 3 5 dinitrotolyl amine + H2O + Nitrite  (cytosol)
   Genes: none (spontaneous)

3. N N bis 3 5 dinitrotolyl  amine extrusion pump (DNTAep)
   N N bis 3 5 dinitrotolyl amine [cytosol] + H+ [periplasm] → N N bis 3 5 dinitrotolyl amine [extracellular space] + H+ [cytosol]
   Genes: k141_19_39 and k141_19_40

4. TNT nitroreductase 4 Hydroxylamino 2 6 dinitrotoluene (TNTR1x)
   H+ + 2 NADH + 2 4 6 Trinitrotoluene → 4 Hydroxylamino 2 6 dinitrotoluene + H2O + 2 NAD+  (cytosol)
   Genes: k141_43_106

5. TNT nitroreductase 2 Hydroxylamino 4 6 dinitrotoluene (TNTR2)
   H+ + 2 NADPH + 2 4 6 Trinitrotoluene → 2 Hydroxylamino 4 6 dinitrotoluene + H2O + 2 NADP+  (cytosol)
   Genes: k141_43_106

6. 2 4 6 dinitrotoluene meisenheimer dihydrideTNT derived hydroxylamines condensation (TNTHAC2)
   2 Hydroxylamino 4 6 dinitrotoluene + 2 4 6 trinitrotoluene Meisenheimer dihydride complex → N 2 methyl 3 5 dinitrophenyl 4 methyl 3 5 dinitroaniline + H2O + Nitrite  (cytosol)
   Genes: none (spontaneous)

7. N  2 methyl 3 5 dinitrophenyl  4 methyl 3 5 dinitroaniline extrusion pump (MDNTHAep)
   N 2 methyl 3 5 dinitrophenyl 4 methyl 3 5 dinitroaniline [cytosol] + H+ [periplasm] → N 2 methyl 3 5 dinitrophenyl 4 methyl 3 5 dinitroaniline [extracellular space] + H+ [cytosol]
   Genes: k141_19_39 and k141_19_40

8. TNT nitroreductase 2 Hydroxylamino 4 6 dinitrotoluene (TNTR2x)
   H+ + 2 NADH + 2 4 6 Trinitrotoluene → 2 Hydroxylamino 4 6 dinitrotoluene + H2O + 2 NAD+  (cytosol)
   Genes: k141_43_106

9. TNT nitroreductase Meisenheimer monohydride complex forming (TNTR3)
   H+ + NADPH + 2 2 4 6 Trinitrotoluene → NADP+ + 2 2 4 6 Trinitrotoluene Meisenheimer monohydride complex  (cytosol)

10. TNT nitroreductase Meisenheimer dihydride complex forming (TNTR4)
   H+ + NADPH + 2 2 4 6 Trinitrotoluene Meisenheimer monohydride complex → NADP+ + 2 2 4 6 trinitrotoluene Meisenheimer dihydride complex  (cytosol)

11. 2 4 6 trinitrotoluene extrusion pump (TNTep)
   H+ [periplasm] + 2 4 6 Trinitrotoluene [cytosol] → H+ [cytosol] + 2 4 6 Trinitrotoluene [extracellular space]
   Genes: k141_19_39 and k141_19_40

Genes: k141_19_39, k141_19_40, k141_43_106